One subsystem of AGORA2 Helicobacter pylori Hp H 42, a genome-scale metabolic model of Helicobacter pylori Hp H 42, version 2.01: 18 reactions and 10 genes.
Reactions are grouped by the subsystem they have in other AGORA2 strains.

1. alcophosphamide:NAD+ oxidoreductase
   Aldophosphamide + H+ + NADH ⇌ Alcophosphamide + NAD+  (cytoplasm)
   Genes: AYS20_RS03580 or AYS20_RS07195

2. 2-carboxybenzaldehyde dehydrogenase
   H2O + NAD+ + o-Formylbenzoic acid ⇌ 2 H+ + NADH + Phthalate  (cytoplasm)
   Genes: AYS20_RS06180 or WP_000860969.1

3. cis-3-Chloro-2-propene-1-ol:NAD+ oxidoreductase
   cis-3-Chloro-2-propene-1-ol + NAD+ ⇌ cis-3-Chloroallyl aldehyde + H+ + NADH  (cytoplasm)
   Genes: AYS20_RS07195 or AYS20_RS03580

4. 5-deoxy-5-fluorocytidine aminohydrolase
   5-Deoxy-5-fluorocytidine + H2O + H+ ⇌ 5-Deoxy-5-fluorouridine + Ammonium  (cytoplasm)
   Genes: AYS20_RS02850

5. formaldehyde:NAD+ oxidoreductase (mycothiol-formylating)
   formaldehyde + Mycothiol + NAD+ ⇌ H+ + NADH + S-Formylmycothiol  (cytoplasm)
   Genes: AYS20_RS06180 or WP_000860969.1

6. ATP:guanidinoethyyl-methyl-phosphate phosphotransferase
   ATP + Guanidinoethyl methyl phosphate ⇌ ADP + H+ + N-Phosphoguanidinoethyl methyl phosphate  (cytoplasm)
   Genes: AYS20_RS02275

7. Trichloroethanol:NAD+ Oxidoreductase, EC 1.1.1.1
   Chloral Hydrate + H+ + NADH → Trichloroethanol + H2O + NAD+  (cytoplasm)
   Genes: AYS20_RS07195 or AYS20_RS03580
   KEGG R07105

8. 4-Hydroxymethylsalicylaldehyde: NAD+ Oxidoreductase
   2-Hydroxy-4-hydroxymethyl-benzaldehyde + H2O + NAD+ ⇌ 4-Hydroxymethylsalicylate + 2 H+ + NADH  (cytoplasm)
   Genes: AYS20_RS06180 or WP_000860969.1

9. 1-Hydroxy-2-naphthaldehyde: NAD+ Oxidoreductase
   1-Hydroxy-2-naphthaldehyde + H2O + NAD+ ⇌ 1-Hydroxy-2-naphthoate + 2 H+ + NADH  (cytoplasm)
   Genes: WP_000860969.1 or AYS20_RS06180

10. 4-hydroxy-5-phenyltetrahydro-1,3-oxazin-2-one:NAD+ oxidoreductase
   4-Hydroxy-5-phenyltetrahydro-1,3-oxazin-2-one + NAD+ ⇌ 5-Phenyl-1,3-oxazinane-2,4-dione + H+ + NADH  (cytoplasm)
   Genes: AYS20_RS07195 or AYS20_RS03580

11. ATP:5-methyldeoxycytidine-5-phosphate phosphotransferase
   ATP + Deoxy-5-methylcytidylate ⇌ 5-Methyldeoxycytidine diphosphate + ADP  (cytoplasm)
   Genes: WP_001148063.1

12. 3-Methylsalicylaldehyde: NAD+ Oxidoreductase
   H2O + 2-Hydroxy-3-methylbenzaldehyde + NAD+ ⇌ 3-Methylsalicylate + 2 H+ + NADH  (cytoplasm)
   Genes: WP_000860969.1 or AYS20_RS06180

13. 1-Naphthaldehyde: NAD+ Oxidoreductase
   1-Naphthaldehyde + H2O + NAD+ ⇌ alpha-Naphthoic acid + 2 H+ + NADH  (cytoplasm)
   Genes: AYS20_RS06180 or WP_000860969.1

14. 2-Naphthaldehyde: NAD+ Oxidoreductase
   2-Naphthaldehyde + H2O + NAD+ ⇌ beta-Naphthoic acid + 2 H+ + NADH  (cytoplasm)
   Genes: AYS20_RS06180 or WP_000860969.1

15. 2-phenyl-1,3-propanediol monocarbamate:NAD+ oxidoreductase
   2-Phenyl-1,3-propanediol monocarbamate + NAD+ ⇌ 3-Carbamoyl-2-phenylpropionaldehyde + H+ + NADH  (cytoplasm)
   Genes: AYS20_RS03580 or AYS20_RS07195

16. trans-3-Chloro-2-propene-1-ol:NAD+ oxidoreductase
   NAD+ + trans-3-Chloro-2-propene-1-ol ⇌ H+ + NADH + trans-3-Chloroallyl aldehyde  (cytoplasm)
   Genes: AYS20_RS07195 or AYS20_RS03580

17. 6-thioinosine 5-monophosphate:NAD+ oxidoreductase
   6-Thioinosine 5-monophosphate + H2O + NAD+ ⇌ 6-Thioxanthine 5-monophosphate + H+ + NADH  (cytoplasm)
   Genes: WP_001223731.1

18. ATP:viomycin O-phosphotransferase
   ATP + Viomycin ⇌ ADP + H+ + O-Phosphoviomycin  (cytoplasm)
   Genes: AYS20_RS03455 or WP_001279237.1

Genes: AYS20_RS03580, AYS20_RS07195, AYS20_RS06180, WP_000860969.1, AYS20_RS02850, AYS20_RS02275, WP_001148063.1, WP_001223731.1, AYS20_RS03455, WP_001279237.1

Subsystem: Xenobiotics metabolism